Quorum sensing - Sulfitobacter sp. S190
KEGG pathway susq02024
Organism: Sulfitobacter sp. S190 (Prokaryotes > Bacteria > Alphaproteobacteria > Sulfitobacter)
Projected from a reference pathway through KEGG orthologs, so not all of it need apply to this organism.
Only part of this genome's gene assignments is listed here.
Class: Cellular Processes > Cellular community - prokaryotes

[Genes]
  ribA (K3756_16485): (GenBank) GTP cyclohydrolase II [K01497; EC 3.5.4.25]
  K3756_08310: 3-deoxy-7-phosphoheptulonate synthase class II [K01626; EC 2.5.1.54]
  trpE (K3756_07350): (GenBank) anthranilate synthase component I [K01657; EC 4.1.3.27]
  K3756_07340: aminodeoxychorismate/anthranilate synthase component II [K01658; EC 4.1.3.27]
  K3756_13830: AMP-binding protein [K01897; EC 6.2.1.3]
  K3756_14830: acyl--CoA ligase [K01897; EC 6.2.1.3]
  K3756_16070: AMP-binding protein [K01897; EC 6.2.1.3]
  K3756_04045: branched-chain amino acid ABC transporter permease [K01998]
  K3756_18085: branched-chain amino acid ABC transporter permease [K01998]
  K3756_04000: ABC transporter substrate-binding protein [K01999]
  K3756_08300: ABC transporter substrate-binding protein [K01999]
  K3756_16050: ABC transporter substrate-binding protein [K01999]
  K3756_15330: ATP-binding cassette domain-containing protein [K02032]
  K3756_11210: ABC transporter substrate-binding protein [K02035]
  K3756_12820: ABC transporter substrate-binding protein [K02035]
  K3756_14740: ABC transporter substrate-binding protein [K02035]
  secA (K3756_00475): (GenBank) preprotein translocase subunit SecA [K03070; EC 7.4.2.8]
  secB (K3756_00200): preprotein translocase subunit SecB [K03071]
  secE (K3756_02770): preprotein translocase subunit SecE [K03073]
  secG (K3756_12080): preprotein translocase subunit SecG [K03075]
  secY (K3756_03020): preprotein translocase subunit SecY [K03076]
  ffh (K3756_02365): (GenBank) signal recognition particle protein [K03106; EC 3.6.5.4]
  ftsY (K3756_11945): fused signal recognition particle receptor [K03110]
  yajC (K3756_11465): preprotein translocase subunit YajC [K03210]
  yidC (K3756_03125): YidC/Oxa1 family membrane protein insertase [K03217]
  hfq (K3756_08815): host factor-I protein [K03666]
  ribD (K3756_06095): (GenBank) bifunctional diaminohydroxyphosphoribosylaminopyrimidine deaminase/5-amino-6-(5-phosphoribosylamino)uracil reductase RibD [K11752; EC 3.5.4.26, 1.1.1.193]
  K3756_18575: MBL fold metallo-hydrolase [K13075; EC 3.1.1.81]
  K3756_13365: autoinducer synthase [K20249; EC 2.3.1.184]
